Valine, leucine and isoleucine degradation in an organism or community that the file does not name
Subsystem of Aliivibrio_sp_A13_bc59_testmultiplegenomes (TheMEMOLab/SalmonMicrobialGenomeAtlas_SMGA), a genome-scale metabolic model of an organism or community that the file does not name. It holds 4 reactions and 5 genes.
The model file names no subsystems; reactions are grouped by the subsystem or pathway that their identifiers have in BiGG, VMH, KEGG or MetaCyc, so a group may be only a fragment of its pathway.

1. acetyl CoA propanoyl CoA 2 C acetyltransferase, EC 2.3.1.16, 2.3.1.9
   Acetyl-CoA + Propanoyl-CoA <=> Coenzyme A + 2-Methyl-3-acetoacetyl-CoA  (cytosol)
   Genes: Aliivibrio_sp._A13_bc59__testmultiplegenomes.RAST.CDS.2344 or Aliivibrio_sp._A13_bc59__testmultiplegenomes.RAST.CDS.1551

2. 2S 3S 3 hydroxy 2 methylbutanoyl CoA NAD plus oxidoreductase, EC 1.1.1.178, 1.1.1.35
   Nicotinamide adenine dinucleotide + (S)-3-Hydroxy-2-methylbutyryl-CoA <=> H+ + Nicotinamide adenine dinucleotide - reduced + 2-Methyl-3-acetoacetyl-CoA  (cytosol)
   Genes: Aliivibrio_sp._A13_bc59__testmultiplegenomes.RAST.CDS.1550 or Aliivibrio_sp._A13_bc59__testmultiplegenomes.RAST.CDS.2345

3. 2S 3S 3 Hydroxy 2 methylbutanoyl CoA hydro liase, EC 4.2.1.17
   (S)-3-Hydroxy-2-methylbutyryl-CoA <=> H2O + Trans-2-Methylbut-2-enoyl-CoA  (cytosol)
   Genes: Aliivibrio_sp._A13_bc59__testmultiplegenomes.RAST.CDS.1404 or Aliivibrio_sp._A13_bc59__testmultiplegenomes.RAST.CDS.1550 or Aliivibrio_sp._A13_bc59__testmultiplegenomes.RAST.CDS.2345

4. S 3 Hydroxyisobutyryl CoA hydro lyase, EC 4.2.1.17
   H2O + 2-Methylprop-2-enoyl-CoA <=> (S)-3-Hydroxyisobutyryl-CoA  (cytosol)
   Genes: Aliivibrio_sp._A13_bc59__testmultiplegenomes.RAST.CDS.1550 or Aliivibrio_sp._A13_bc59__testmultiplegenomes.RAST.CDS.1404 or Aliivibrio_sp._A13_bc59__testmultiplegenomes.RAST.CDS.2345

Genes: Aliivibrio_sp._A13_bc59__testmultiplegenomes.RAST.CDS.2344, Aliivibrio_sp._A13_bc59__testmultiplegenomes.RAST.CDS.1551, Aliivibrio_sp._A13_bc59__testmultiplegenomes.RAST.CDS.1550, Aliivibrio_sp._A13_bc59__testmultiplegenomes.RAST.CDS.2345, Aliivibrio_sp._A13_bc59__testmultiplegenomes.RAST.CDS.1404